Cardiolipin Biosynthesis CL(i-14:0/18:0/21:0/22:0) (PW241995)

Organism: Homo sapiens
Category: Metabolic

Description
Cardiolipin (CL) is an important component of the inner mitochondrial membrane where it constitutes about 20% of the total lipid composition. It is essential for the optimal function of numerous enzymes that are involved in mitochondrial energy metabolism (Wikipedia). Cardiolipin biosynthesis occurs mainly in the mitochondria, but there also exists an alternative synthesis route for CDP-diacylglycerol that takes place in the endoplasmic reticulum. This second route may supplement this pathway. All membrane-localized enzymes are coloured dark green in the image. First, dihydroxyacetone phosphate (or glycerone phosphate) from glycolysis is used by the cytosolic enzyme glycerol-3-phosphate dehydrogenase [NAD(+)] to synthesize sn-glycerol 3-phosphate. Second, the mitochondrial outer membrane enzyme glycerol-3-phosphate acyltransferase esterifies an acyl-group to the sn-1 position of sn-glycerol 3-phosphate to form 1-acyl-sn-glycerol 3-phosphate (lysophosphatidic acid or LPA). Third, the enzyme 1-acyl-sn-glycerol-3-phosphate acyltransferase converts LPA into phosphatidic acid (PA or 1,2-diacyl-sn-glycerol 3-phosphate) by esterifying an acyl-group to the sn-2 position of the glycerol backbone. PA is then transferred to the inner mitochondrial membrane to continue cardiolipin synthesis. Fourth, magnesium-dependent phosphatidate cytidylyltransferase catalyzes the conversion of PA into CDP-diacylglycerol. Fifth, CDP-diacylglycerol--glycerol-3-phosphate 3-phosphatidyltransferase synthesizes phosphatidylglycerophosphate (PGP). Sixth, phosphatidylglycerophosphatase and protein-tyrosine phosphatase dephosphorylates PGP to form phosphatidylglycerol (PG). Last, cardiolipin synthase catalyzes the synthesis of cardiolipin by transferring a phosphatidyl group from a second CDP-diacylglycerol to PG. It requires a divalent metal cation cofactor.

Proteins
Glycerol-3-phosphate dehydrogenase [NAD(+)], cytoplasmic (GPD1, P21695); 1-Acyl-sn-glycerol-3-phosphate acyltransferase epsilon (AGPAT5, Q9NUQ2); Phosphatidate cytidylyltransferase 2 (CDS2, O95674); CDP-diacylglycerol--glycerol-3-phosphate 3-phosphatidyltransferase, mitochondrial (PGS1, Q32NB8); Phosphatidylglycerophosphatase and protein-tyrosine phosphatase 1 (PTPMT1, Q8WUK0); Cardiolipin synthase (CRLS1, Q9UJA2); Glycerol-3-phosphate acyltransferase

Genes in the diagram
GPAM

Metabolites
Coenzyme A; Cytidine monophosphate; Cytidine triphosphate; Dihydroxyacetone phosphate; Glycerol 3-phosphate; Hydrogen Ion; Isotetradecanoyl-CoA; LysoPA(i-14:0/0:0); NAD; NADH; PG(16:0/16:0); Phosphate; Pyrophosphate; Stearoyl-CoA; Water

Reactions among these elements
1. Dihydroxyacetone phosphate + NADH => Glycerol 3-phosphate + NAD; catalysed by Glycerol-3-phosphate dehydrogenase [NAD(+)], cytoplasmic (GPD1)
2. Isotetradecanoyl-CoA + Glycerol 3-phosphate => Coenzyme A + LysoPA(i-14:0/0:0); catalysed by Glycerol-3-phosphate acyltransferase (GPAM)

References
PMID 16678169, PMID 21173190, PMID 22409430, PMID 16460752